One subsystem of Path2Models BMID000000142407, a genome-scale metabolic model of Helicobacter pylori (strain ATCC 700392 / 26695): 15 reactions and 13 genes.
The model assigns no subsystems; reactions are grouped by the KEGG pathway of their KEGG reaction, so a group may be only a fragment of its pathway. Arrows are two-way because the pipeline did not curate directions.

reaction | equation | compartment | EC | gene rule | PMID
3-Phospho-D-glycerate:NAD+ 2-oxidoreductase | H(+) + NADH(2-) + 3-phospho-hydroxypyruvate ⇌ 3-phospho-D-glycerate + NAD(+) | intracellular | 1.1.1.95 | C694_02015 | -
2-Phospho-D-glycerate 2,3-phosphomutase | 3-phospho-D-glycerate ⇌ 2-phospho-D-glycerate | intracellular | 5.4.2.1, 5.4.2.4 | C694_05010 | -
L-Homoserine:NAD+ oxidoreductase | H(+) + NADH(2-) + L-aspartate 4-semialdehyde ⇌ L-homoserine zwitterion + NAD(+) | intracellular | 1.1.1.3 | C694_04210 | -
ATP:L-homoserine O-phosphotransferase | H(+) + O-phosphonato-L-homoserine(2-) + ADP ⇌ ATP + L-homoserine zwitterion | intracellular | 2.7.1.39 | C694_05430 | -
L-homoserine:NADP+ oxidoreductase | H(+) + L-aspartate 4-semialdehyde + NADPH ⇌ L-homoserine zwitterion + NADP(+) | intracellular | 1.1.1.3 | C694_04210 | -
L-Aspartate-4-semialdehyde:NADP+ oxidoreductase (phosphorylating) | H(+) + 4-phosphonato-L-aspartic acid(2-) + NADPH ⇌ L-aspartate 4-semialdehyde + NADP(+) + phosphate | intracellular | 1.2.1.11 | C694_06155 | -
ATP:L-aspartate 4-phosphotransferase | ATP + L-aspartate(1-) ⇌ 4-phosphonato-L-aspartic acid(2-) + ADP | intracellular | 2.7.2.4 | C694_06345 | -
O-phospho-L-serine phosphohydrolase | H2O + O-phospho-L-serine ⇌ L-serine + phosphate | intracellular | 3.1.3.2, 3.1.3.26, 3.1.3.3, 3.1.3.8 | C694_03370 | -
5,10-Methylenetetrahydrofolate:glycine hydroxymethyltransferase | (6R)-5,10-methylenetetrahydrofolate + H2O + glycine ⇌ L-serine + (6S)-5,6,7,8-tetrahydrofolate | intracellular | 2.1.2.1 | C694_00910 | -
L-serine ammonia-lyase | NH4(+) + pyruvate ⇌ L-serine | intracellular | 4.2.1.13, 4.3.1.15, 4.3.1.17, 4.3.1.19 | C694_00650 | -
CDP-diacylglycerol:L-serine 3-phosphatidyltransferase | H(+) + CMP + 3-sn-phosphatidyl-L-serine ⇌ a CDP-diacylglycerol + L-serine | intracellular | 2.7.8.8 | C694_05535 | -
L-serine hydro-lyase [adding 1-C-(indol-3-yl)glycerol 3-phosphate; L-tryptophan and glyceraldehyde-3-phosphate-forming] | H2O + D-glyceraldehyde 3-phosphate + L-tryptophan zwitterion ⇌ L-serine + (1S,2R)-1-C-(indol-3-yl)glycerol 3-phosphate(2-) | intracellular | 4.2.1.20 | C694_06600 or C694_06605 | -
L-Serine:glyoxylate aminotransferase | L-serine + glyoxylate ⇌ glycine + 3-hydroxypyruvate | intracellular | 2.6.1.45 | C694_00910 | -
S-aminomethyldihydrolipoylprotein:(6S)-tetrahydrofolate aminomethyltransferase (ammonia-forming) | NH4(+) + dihydrolipoylprotein + (6R)-5,10-methylenetetrahydrofolate ⇌ (6S)-5,6,7,8-tetrahydrofolate + S(8)-aminomethyldihydrolipoylprotein | intracellular | 2.1.2.10 | C694_00910 | -
O-phospho-L-homoserine phosphate-lyase (adding water;L-threonine-forming) | O-phosphonato-L-homoserine(2-) + H2O ⇌ L-threonine zwitterion + phosphate | intracellular | 4.2.3.1, 4.2.99.2 | C694_00480 | -

Subsystem: Glycine, serine and threonine metabolism